AGORA2 Mycobacterium avium subsp paratuberculosis JQ5: Fructose and mannose metabolism
Organism: Mycobacterium avium subsp paratuberculosis JQ5
15 reactions and 26 genes.
Reactions are grouped by the subsystem they have in other AGORA2 strains.

reaction | equation | compartment | EC | gene rule | PMID
ATP:erythritol 4-phosphotransferase | ATP + Erythritol <=> ADP + D-Erythritol 4-phosphate | cytoplasm | - | GYW_RS0106485 or WP_003873346.1 | -
GDP-D-Mannose Dehydratase | GDP-alpha-D-mannose(2-) => GDP-4-dehydro-6-deoxy-alpha-D-mannose(2-) + H2O | cytoplasm | 4.2.1.47 | WP_003876139.1 or GYW_RS0120675 | -
GDP-L-Fucose Synthase | GDP-4-dehydro-6-deoxy-alpha-D-mannose(2-) + H+ + NADPH => GDP-L-fucose(2-) + NADP+ | cytoplasm | 1.1.1.271 | GYW_RS0120680 | -
D-mannitol dehydrogenase | D-Mannitol + NAD+ <=> D-Fructose + H+ + NADH | cytoplasm | 1.1.1.67, 1.1.1.11 | GYW_RS0103935 or GYW_RS0109335 or WP_016705761.1 or WP_016705550.1 | -
Hexokinase (D-Fructose:ATP) | ATP + D-Fructose => ADP + D-Fructose 6-phosphate + H+ | cytoplasm | 2.7.1.1, 2.7.1.4 | GYW_RS0103940 | -
ADP:D-fructose-6-phosphate 1-phosphotransferase | ADP + D-Fructose 6-phosphate <=> AMP + D-Fructose 1,6-bisphosphate + H+ | cytoplasm | - | WP_003872853.1 or GYW_RS0111955 or WP_003872272.1 | -
D-Fructose-6-phosphate D-erythrose-4-phosphate-lyase | D-Fructose 6-phosphate + phosphate => Acetyl phosphate + D-Erythrose 4-phosphate + H2O | cytoplasm | 4.1.2.22 | GYW_RS0122730 | -
Mannose-6-Phosphate Isomerase | D-Mannose 6-phosphate <=> D-Fructose 6-phosphate | cytoplasm | 5.3.1.8 | GYW_RS0112715 or WP_003874557.1 | -
Ketohexokinase | ATP + D-Fructose => ADP + D-Fructose 1-phosphate + H+ | cytoplasm | 2.7.1.3 | GYW_RS0116785 | -
xylose isomerase | D-glucose <=> D-Fructose | cytoplasm | 5.3.1.5 | WP_003874742.1 or WP_003872837.1 or GYW_RS0103860 | -
mannitol:NAD+ 1-oxidoreductase | D-Mannitol + NAD+ <=> H+ + D-Mannose + NADH | cytoplasm | - | WP_003872850.1 | -
Phosphomannomutase | D-Mannose 1-phosphate <=> D-Mannose 6-phosphate | cytoplasm | 5.4.2.8 | GYW_RS0112705 | -
Rhamnulose-1-phosphate aldolase | L-Rhamnulose 1-phosphate <=> Dihydroxyacetone phosphate + (S)-lactaldehyde | cytoplasm | 4.1.2.19 | GYW_RS0122730 | -
D-Sorbitol Dehydrogenase (D-Fructose Producing) | NAD+ + D-glucitol => D-Fructose + H+ + NADH | cytoplasm | 1.1.1.14, 1.1.1.15 | GYW_RS0112920 or GYW_RS0105970 | -
salicylaldehyde:NAD+ oxidoreductase | H2O + NAD+ + Salicylaldehyde <=> 2 H+ + NADH + Salicylic acid, o-Hydroxybenzoic acid | cytoplasm | - | GYW_RS0106545 or WP_003877006.1 | -

Genes: WP_003872853.1, GYW_RS0111955, WP_003872272.1, GYW_RS0106485, WP_003873346.1, GYW_RS0122730, GYW_RS0120680, WP_003876139.1, GYW_RS0120675, GYW_RS0103940, GYW_RS0116785, GYW_RS0112715, WP_003874557.1, GYW_RS0103935, GYW_RS0109335, WP_016705761.1, WP_016705550.1, WP_003872850.1, GYW_RS0112705, GYW_RS0112920, GYW_RS0105970, GYW_RS0106545, WP_003877006.1, WP_003874742.1, WP_003872837.1, GYW_RS0103860